iE2348C_1286 (pascalaldo/bigg_models_data): Tyrosine, Tryptophan, and Phenylalanine Metabolism
Organism: an organism or community that the file does not name
23 reactions and 24 genes.
The model file names no subsystems; reactions are grouped by the subsystem or pathway that their identifiers have in BiGG, VMH, KEGG or MetaCyc, so a group may be only a fragment of its pathway.

1. 3-deoxy-D-arabino-heptulosonate 7-phosphate synthetase, EC 2.5.1.54
   D-Erythrose 4-phosphate + H2O + Phosphoenolpyruvate -> 2-Dehydro-3-deoxy-D-arabino-heptonate 7-phosphate + Phosphate  (cytosol)
   Genes: E2348C_2875 or E2348C_0631 or E2348C_1789

2. 3-dehydroquinate synthase, EC 4.2.3.4
   2-Dehydro-3-deoxy-D-arabino-heptonate 7-phosphate -> 3-Dehydroquinate + Phosphate  (cytosol)
   Genes: E2348C_3633

3. 3-dehydroquinate dehydratase, irreversible, EC 4.2.1.10
   3-Dehydroquinate -> 3-Dehydroshikimate + H2O  (cytosol)
   Genes: E2348C_1778

4. shikimate dehydrogenase, EC 1.1.1.25, 1.1.1.282
   3-Dehydroshikimate + H+ + Nicotinamide adenine dinucleotide phosphate - reduced <-> Nicotinamide adenine dinucleotide phosphate + Shikimate  (cytosol)
   Genes: E2348C_1777 or E2348C_3544

5. shikimate kinase, EC 2.7.1.71
   ATP + Shikimate -> ADP + H+ + Shikimate 5-phosphate  (cytosol)
   Genes: E2348C_3634 or E2348C_0324

6. 3-phosphoshikimate 1-carboxyvinyltransferase, EC 2.5.1.19
   Phosphoenolpyruvate + Shikimate 5-phosphate <-> 5-O-(1-Carboxyvinyl)-3-phosphoshikimate + Phosphate  (cytosol)
   Genes: E2348C_0901

7. chorismate synthase, EC 4.2.3.5
   5-O-(1-Carboxyvinyl)-3-phosphoshikimate -> chorismate + Phosphate  (cytosol)
   Genes: E2348C_2469

8. anthranilate synthase, EC 4.1.3.27
   chorismate + L-Glutamine -> Anthranilate + L-Glutamate + H+ + Pyruvate  (cytosol)
   Genes: E2348C_1453 and E2348C_1454

9. acetyl-CoA:anthranilate acetyltransferase
   Acetyl-CoA + Anthranilate -> N-Acetylanthranilate + Coenzyme A  (cytosol)
   Genes: E2348C_1600

10. anthranilate phosphoribosyltransferase, EC 2.4.2.18
   Anthranilate + 5-Phospho-alpha-D-ribose 1-diphosphate -> Diphosphate + N-(5-Phospho-D-ribosyl)anthranilate  (cytosol)
   Genes: E2348C_1453

11. phosphoribosylanthranilate isomerase (irreversible), EC 5.3.1.24
   N-(5-Phospho-D-ribosyl)anthranilate -> 1-(2-Carboxyphenylamino)-1-deoxy-D-ribulose 5-phosphate  (cytosol)
   Genes: E2348C_1452

12. indole-3-glycerol-phosphate synthase, EC 4.1.1.48
   1-(2-Carboxyphenylamino)-1-deoxy-D-ribulose 5-phosphate + H+ -> C'-(3-Indolyl)-glycerol 3-phosphate + CO2 + H2O  (cytosol)
   Genes: E2348C_1452

13. tryptophan synthase (indoleglycerol phosphate), EC 4.2.1.20
   C'-(3-Indolyl)-glycerol 3-phosphate + L-Serine -> Glyceraldehyde 3-phosphate + H2O + L-Tryptophan  (cytosol)
   Genes: E2348C_1450 and E2348C_1451

14. Tryptophanase (L-tryptophan), EC 4.1.99.1
   H2O + L-Tryptophan <-> Indole + Ammonium + Pyruvate  (cytosol)
   Genes: E2348C_4019

15. tryptophan synthase (indole), EC 4.2.1.122, 4.2.1.20
   Indole + L-Serine -> H2O + L-Tryptophan  (cytosol)
   Genes: E2348C_1450 and E2348C_1451

16. tryptophan synthase (indoleglycerol phosphate), EC 4.1.2.8, 4.2.1.20
   C'-(3-Indolyl)-glycerol 3-phosphate -> Glyceraldehyde 3-phosphate + Indole  (cytosol)
   Genes: E2348C_1450 and E2348C_1451

17. phenylalanine transaminase, EC 2.6.1.1, 2.6.1.5, 2.6.1.57
   2-Oxoglutarate + L-Phenylalanine <-> L-Glutamate + Phenylpyruvate  (cytosol)
   Genes: E2348C_4369 or E2348C_0921 or E2348C_4072

18. tyrosine transaminase, EC 2.6.1.1, 2.6.1.5, 2.6.1.57
   2-Oxoglutarate + L-Tyrosine <-> 3-(4-Hydroxyphenyl)pyruvate + L-Glutamate  (cytosol)
   Genes: E2348C_4369 or E2348C_0921

19. chorismate mutase, EC 5.4.99.5
   chorismate -> Prephenate  (cytosol)
   Genes: E2348C_2873 or E2348C_2874

20. prephenate dehydrogenase, EC 1.3.1.12
   Nicotinamide adenine dinucleotide + Prephenate -> 3-(4-Hydroxyphenyl)pyruvate + CO2 + Nicotinamide adenine dinucleotide - reduced  (cytosol)
   Genes: E2348C_2874

21. prephenate dehydratase, EC 4.2.1.51, 4.2.1.91
   H+ + Prephenate -> CO2 + H2O + Phenylpyruvate  (cytosol)
   Genes: E2348C_2873

22. Quinate dehydrogenase, EC 1.1.1.24, 1.1.1.282
   Nicotinamide adenine dinucleotide + Quinate <-> 3-Dehydroquinate + 2 H+ + Nicotinamide adenine dinucleotide - reduced  (cytosol)
   Genes: E2348C_1777

23. phospho-L-tyrosine phosphatase (periplasmic)
   H2O + Phosphotyrosine -> Phosphate + L-Tyrosine  (periplasm)
   Genes: E2348C_4379